bin23.mdl (vicru93/Community-scale-metabolic-modelling-in-AD): Transport, Inner Membrane
Organism: an organism or community that the file does not name
12 reactions and 28 genes.
The model file names no subsystems; reactions are grouped by the subsystem or pathway that their identifiers have in BiGG, VMH, KEGG or MetaCyc, so a group may be only a fragment of its pathway.

1. Na+/glutamate symport (rxn05298_c0)
   L-Glutamate [extracellular space] + Na+ [extracellular space] <=> L-Glutamate [cytosol] + Na+ [cytosol]
   Genes: PetrimonasSp_IBARAKI.CDS.1888

2. Transport of deoxyadenosine, extracellular (rxn05317_c0)
   H+ [extracellular space] + Deoxyadenosine [extracellular space] <=> H+ [cytosol] + Deoxyadenosine [cytosol]
   Genes: (PetrimonasSp_IBARAKI.CDS.881 and PetrimonasSp_IBARAKI.CDS.881_mRNA) or (PetrimonasSp_IBARAKI.CDS.881 and PetrimonasSp_IBARAKI.CDS.881_mRNA)

3. Uridine permease (rxn05199_c0)
   H+ [extracellular space] + Uridine [extracellular space] <=> H+ [cytosol] + Uridine [cytosol]
   Genes: PetrimonasSp_IBARAKI.CDS.881 and PetrimonasSp_IBARAKI.CDS.881_mRNA

4. Transport of deoxycytidine, extracellular (rxn05205_c0)
   H+ [extracellular space] + Deoxycytidine [extracellular space] <=> H+ [cytosol] + Deoxycytidine [cytosol]
   Genes: PetrimonasSp_IBARAKI.CDS.881 and PetrimonasSp_IBARAKI.CDS.881_mRNA

5. D-xylose transport in via proton symport (rxn05671_c0)
   H+ [extracellular space] + Xylose [extracellular space] <=> H+ [cytosol] + Xylose [cytosol]
   Genes: PetrimonasSp_IBARAKI.CDS.2130_mRNA and PetrimonasSp_IBARAKI.CDS.2130

6. D-glucose transport via PEP:Pyr PTS (rxn05226_c0)
   D-Glucose [extracellular space] + Phosphoenolpyruvate [cytosol] => Pyruvate [cytosol] + D-glucose-6-phosphate [cytosol]
   Genes: PetrimonasSp_IBARAKI.CDS.1294 and PetrimonasSp_IBARAKI.CDS.1294_mRNA

7. L-rhamnose transport via proton symport (rxn05646_c0)
   H+ [extracellular space] + L-Rhamnose [extracellular space] <=> H+ [cytosol] + L-Rhamnose [cytosol]
   Genes: PetrimonasSp_IBARAKI.CDS.204_mRNA and PetrimonasSp_IBARAKI.CDS.204 and PetrimonasSp_IBARAKI.CDS.648 and PetrimonasSp_IBARAKI.CDS.648_mRNA

8. L-lysine transport out via proton antiport reversible (rxn05305_c0)
   L-Lysine [cytosol] + H+ [extracellular space] => L-Lysine [extracellular space] + H+ [cytosol]
   Genes: PetrimonasSp_IBARAKI.CDS.1375 and PetrimonasSp_IBARAKI.CDS.1375_mRNA

9. Adenosylcobalamin transport via ABC system (periplasm) (rxn08070_c0), EC 3.6.3.33
   H2O [cytosol] + ATP [cytosol] + Calomide [extracellular space] => ADP [cytosol] + Phosphate [cytosol] + H+ [cytosol] + Calomide [cytosol]
   Genes: PetrimonasSp_IBARAKI.CDS.329 and PetrimonasSp_IBARAKI.CDS.330 and PetrimonasSp_IBARAKI.CDS.330_mRNA and PetrimonasSp_IBARAKI.CDS.327 and PetrimonasSp_IBARAKI.CDS.327_mRNA and PetrimonasSp_IBARAKI.CDS.1397

10. D-sorbitol transport via PEP:Pyr PTS (periplasm) (rxn09242_c0)
   Phosphoenolpyruvate [cytosol] + Sorbitol [extracellular space] => Pyruvate [cytosol] + D-mannitol-1-phosphate [cytosol]
   Genes: PetrimonasSp_IBARAKI.CDS.1292 and PetrimonasSp_IBARAKI.CDS.1290_mRNA and PetrimonasSp_IBARAKI.CDS.1290 and PetrimonasSp_IBARAKI.CDS.1292_mRNA and PetrimonasSp_IBARAKI.CDS.1291

11. Cob(1)alamin transport via ABC system (periplasm) (rxn08192_c0), EC 3.6.3.33
   H2O [cytosol] + ATP [cytosol] + Cbl [extracellular space] => ADP [cytosol] + Phosphate [cytosol] + H+ [cytosol] + Cbl [cytosol]
   Genes: PetrimonasSp_IBARAKI.CDS.1454 and PetrimonasSp_IBARAKI.CDS.327_mRNA and PetrimonasSp_IBARAKI.CDS.329 and PetrimonasSp_IBARAKI.CDS.1454_mRNA and PetrimonasSp_IBARAKI.CDS.330 and PetrimonasSp_IBARAKI.CDS.330_mRNA and PetrimonasSp_IBARAKI.CDS.1399 and PetrimonasSp_IBARAKI.CDS.327 and PetrimonasSp_IBARAKI.CDS.1399_mRNA and PetrimonasSp_IBARAKI.CDS.1397

12. formate transport in via proton symport (rxn05559_c0)
   Formate [extracellular space] + H+ [extracellular space] <=> Formate [cytosol] + H+ [cytosol]